A KEGG organism pathway
Organism: Enterococcus faecalis DENG1 (Prokaryotes > Bacteria > Bacilli > Enterococcus)
Projected from a reference pathway through KEGG orthologs, so not all of it need apply to this organism.

[Reaction sequence 1]
1) L-Aspartate => 4-Phospho-L-aspartate. ATP + L-Aspartate <=> ADP + 4-Phospho-L-aspartate (R00480, EC 2.7.2.4). Catalysed by aspartate kinase: lysC (DENG_00355).
2) 4-Phospho-L-aspartate => L-Aspartate 4-semialdehyde. L-Aspartate 4-semialdehyde + Orthophosphate + NADP+ <=> 4-Phospho-L-aspartate + NADPH + H+ (R02291, EC 1.2.1.11). Catalysed by aspartate-semialdehyde dehydrogenase: asd (DENG_01325).
3) L-Aspartate 4-semialdehyde => (2S,4S)-4-Hydroxy-2,3,4,5-tetrahydrodipicolinate. L-Aspartate 4-semialdehyde + Pyruvate <=> (2S,4S)-4-Hydroxy-2,3,4,5-tetrahydrodipicolinate + H2O (R10147, EC 4.3.3.7). Catalysed by 4-hydroxy-tetrahydrodipicolinate synthase: dapA (DENG_01326).
4) (2S,4S)-4-Hydroxy-2,3,4,5-tetrahydrodipicolinate => 2,3,4,5-Tetrahydrodipicolinate. 2,3,4,5-Tetrahydrodipicolinate + NAD+ + H2O <=> (2S,4S)-4-Hydroxy-2,3,4,5-tetrahydrodipicolinate + NADH + H+ (R04198, EC 1.17.1.8). Catalysed by 4-hydroxy-tetrahydrodipicolinate reductase: dapB (DENG_01723). Alternatively: 2,3,4,5-Tetrahydrodipicolinate + NADP+ + H2O <=> (2S,4S)-4-Hydroxy-2,3,4,5-tetrahydrodipicolinate + NADPH + H+ (R04199, EC 1.17.1.8). Catalysed by 4-hydroxy-tetrahydrodipicolinate reductase: dapB.
5) 2,3,4,5-Tetrahydrodipicolinate => N-Acetyl-L-2-amino-6-oxopimelate. 2,3,4,5-Tetrahydrodipicolinate + Acetyl-CoA + H2O <=> N-Acetyl-L-2-amino-6-oxopimelate + CoA (R04364, EC 2.3.1.89). Catalysed by tetrahydrodipicolinate N-acetyltransferase: dapD (DENG_01271).
6) N-Acetyl-L-2-amino-6-oxopimelate => N6-Acetyl-LL-2,6-diaminoheptanedioate. N6-Acetyl-LL-2,6-diaminoheptanedioate + 2-Oxoglutarate <=> N-Acetyl-L-2-amino-6-oxopimelate + L-Glutamate (R04467, EC 2.6.1.-). Catalysed by aminotransferase: patA (DENG_01884).
7) N6-Acetyl-LL-2,6-diaminoheptanedioate => LL-2,6-Diaminoheptanedioate. N6-Acetyl-LL-2,6-diaminoheptanedioate + H2O <=> Acetate + LL-2,6-Diaminoheptanedioate (R02733, EC 3.5.1.47). Catalysed by N-acetyldiaminopimelate deacetylase: DENG_01272.
8) LL-2,6-Diaminoheptanedioate <=> meso-2,6-Diaminoheptanedioate (R02735, EC 5.1.1.7). Catalysed by diaminopimelate epimerase: dapF (DENG_00452).
9) meso-2,6-Diaminoheptanedioate => L-Lysine. meso-2,6-Diaminoheptanedioate <=> L-Lysine + CO2 (R00451, EC 4.1.1.20). Catalysed by diaminopimelate decarboxylase: lysA (DENG_01671).

[Reaction sequence 2]
1) Glycerone phosphate <=> D-Glyceraldehyde 3-phosphate. D-Glyceraldehyde 3-phosphate <=> Glycerone phosphate (R01015, EC 5.3.1.1). Catalysed by triosephosphate isomerase (TIM): tpi (DENG_02120).
2) D-Glyceraldehyde 3-phosphate <=> 3-Phospho-D-glyceroyl phosphate. D-Glyceraldehyde 3-phosphate + Orthophosphate + NAD+ <=> 3-Phospho-D-glyceroyl phosphate + NADH + H+ (R01061, EC 1.2.1.12). Catalysed by glyceraldehyde 3-phosphate dehydrogenase (phosphorylating): gapdh (DENG_01693), gapdh (DENG_02122).
3) 3-Phospho-D-glyceroyl phosphate <=> 3-Phospho-D-glycerate. ATP + 3-Phospho-D-glycerate <=> ADP + 3-Phospho-D-glyceroyl phosphate (R01512, EC 2.7.2.3). Catalysed by phosphoglycerate kinase: pgk (DENG_02121).
4) 3-Phospho-D-glycerate <=> 2-Phospho-D-glycerate. 2-Phospho-D-glycerate <=> 3-Phospho-D-glycerate (R01518, EC 5.4.2.11). Catalysed by 2,3-bisphosphoglycerate-dependent phosphoglycerate mutase: gpmA (DENG_00171), gpmA (DENG_00610).
5) 2-Phospho-D-glycerate <=> Phosphoenolpyruvate. 2-Phospho-D-glycerate <=> Phosphoenolpyruvate + H2O (R00658, EC 4.2.1.11). Catalysed by enolase 1/2/3: eno (DENG_02118).
6) Phosphoenolpyruvate => Pyruvate. ATP + Pyruvate <=> ADP + Phosphoenolpyruvate (R00200, EC 2.7.1.40). Catalysed by pyruvate kinase: pk (DENG_01179).

[Reaction sequence 3]
1) L-Aspartate => 4-Phospho-L-aspartate. Reaction R00480 (lysC), as in step 1 of reaction sequence 1.
2) 4-Phospho-L-aspartate => L-Aspartate 4-semialdehyde. Reaction R02291 (asd), as in step 2 of reaction sequence 1.
3) L-Aspartate 4-semialdehyde => L-Homoserine. L-Homoserine + NAD+ <=> L-Aspartate 4-semialdehyde + NADH + H+ (R01773, EC 1.1.1.3). Catalysed by homoserine dehydrogenase: DENG_02376. Alternatively: L-Homoserine + NADP+ <=> L-Aspartate 4-semialdehyde + NADPH + H+ (R01775, EC 1.1.1.3). Catalysed by homoserine dehydrogenase: DENG_02376.
4) L-Homoserine => O-Phospho-L-homoserine. ATP + L-Homoserine <=> ADP + O-Phospho-L-homoserine (R01771, EC 2.7.1.39). Catalysed by homoserine kinase: thrB1 (DENG_02374).
5) O-Phospho-L-homoserine => L-Threonine. O-Phospho-L-homoserine + H2O <=> L-Threonine + Orthophosphate (R01466, EC 4.2.3.1). Catalysed by threonine synthase: thrC (DENG_02375).

[Reaction sequence 4]
1) L-Glutamate => L-Glutamyl 5-phosphate. ATP + L-Glutamate <=> ADP + L-Glutamyl 5-phosphate (R00239, EC 2.7.2.11). Catalysed by glutamate 5-kinase: proB (DENG_00039).
2) L-Glutamyl 5-phosphate => L-Glutamate 5-semialdehyde. L-Glutamate 5-semialdehyde + Orthophosphate + NADP+ <=> L-Glutamyl 5-phosphate + NADPH + H+ (R03313, EC 1.2.1.41). Catalysed by glutamate-5-semialdehyde dehydrogenase: proA (DENG_00038).
3) L-Glutamate 5-semialdehyde => (S)-1-Pyrroline-5-carboxylate. L-Glutamate 5-semialdehyde <=> (S)-1-Pyrroline-5-carboxylate + H2O (R03314). Non-enzymatic.
4) (S)-1-Pyrroline-5-carboxylate => L-Proline. L-Proline + NADP+ <=> (S)-1-Pyrroline-5-carboxylate + NADPH + H+ (R01251, EC 1.5.1.2). Catalysed by pyrroline-5-carboxylate reductase: proC (DENG_01018), proC (DENG_02378).

[Reaction sequence 5]
1) L-Serine => O-Acetyl-L-serine. L-Serine + Acetyl-CoA <=> O-Acetyl-L-serine + CoA (R00586, EC 2.3.1.30). Catalysed by serine O-acetyltransferase: cysE (DENG_00046).
2) O-Acetyl-L-serine + Hydrogen sulfide => L-Cysteine. O-Acetyl-L-serine + Hydrogen sulfide <=> L-Cysteine + Acetate (R00897, EC 2.5.1.47). Catalysed by cysteine synthase: cysK (DENG_00274), cysK (DENG_01753).

[Reaction sequence 6 (genes listed for only part of it)]
1) Phosphoenolpyruvate + D-Erythrose 4-phosphate => 2-Dehydro-3-deoxy-D-arabino-heptonate 7-phosphate. Phosphoenolpyruvate + D-Erythrose 4-phosphate + H2O <=> 2-Dehydro-3-deoxy-D-arabino-heptonate 7-phosphate + Orthophosphate (R01826, EC 2.5.1.54). Catalysed by 3-deoxy-7-phosphoheptulonate synthase: aroa2 (DENG_01729).
2) 2-Dehydro-3-deoxy-D-arabino-heptonate 7-phosphate => 3-Dehydroquinate. 2-Dehydro-3-deoxy-D-arabino-heptonate 7-phosphate <=> 3-Dehydroquinate + Orthophosphate (R03083, EC 4.2.3.4). Catalysed by 3-dehydroquinate synthase: aroB (DENG_01730).
3) 3-Dehydroquinate => 3-Dehydroshikimate. 3-Dehydroquinate <=> 3-Dehydroshikimate + H2O (R03084, EC 4.2.1.10). Catalysed by 3-dehydroquinate dehydratase I: aroD (DENG_01909).
4) 3-Dehydroshikimate => Shikimate. Reaction R02413. No gene is listed for this step.
5) Shikimate => Shikimate 3-phosphate. ATP + Shikimate <=> ADP + Shikimate 3-phosphate (R02412, EC 2.7.1.71). Catalysed by shikimate kinase: aroK (DENG_01734).
6) Shikimate 3-phosphate => 5-O-(1-Carboxyvinyl)-3-phosphoshikimate. Phosphoenolpyruvate + Shikimate 3-phosphate <=> Orthophosphate + 5-O-(1-Carboxyvinyl)-3-phosphoshikimate (R03460, EC 2.5.1.19). Catalysed by 3-phosphoshikimate 1-carboxyvinyltransferase: aroA (DENG_01733).
7) 5-O-(1-Carboxyvinyl)-3-phosphoshikimate => Chorismate. 5-O-(1-Carboxyvinyl)-3-phosphoshikimate <=> Chorismate + Orthophosphate (R01714, EC 4.2.3.5). Catalysed by chorismate synthase: aroC (DENG_01731).

[Reaction sequence 7 (genes listed for only part of it)]
1) D-Fructose 6-phosphate + D-Glyceraldehyde 3-phosphate <=> D-Erythrose 4-phosphate + D-Xylulose 5-phosphate (R01067, EC 2.2.1.1). Catalysed by transketolase: tktA (DENG_01749).
2) D-Erythrose 4-phosphate + D-Fructose 6-phosphate <=> Sedoheptulose 7-phosphate + D-Glyceraldehyde 3-phosphate. Reaction R08575. No gene is listed for this step.
3) Sedoheptulose 7-phosphate + D-Glyceraldehyde 3-phosphate <=> D-Ribose 5-phosphate + D-Xylulose 5-phosphate (R01641, EC 2.2.1.1). Catalysed by transketolase: tktA.
4) D-Xylulose 5-phosphate <=> D-Ribulose 5-phosphate. D-Ribulose 5-phosphate <=> D-Xylulose 5-phosphate (R01529, EC 5.1.3.1). Catalysed by ribulose-phosphate 3-epimerase: rpe (DENG_03004).
5) D-Ribulose 5-phosphate <=> D-Ribose 5-phosphate. D-Ribose 5-phosphate <=> D-Ribulose 5-phosphate (R01056, EC 5.3.1.6). Catalysed by ribose 5-phosphate isomerase A: rpiA (DENG_00173).

[Reaction sequence 8 (genes listed for only part of it)]
1) L-Methionine => S-Adenosyl-L-methionine. Orthophosphate + Diphosphate + S-Adenosyl-L-methionine <=> ATP + L-Methionine + H2O (R00177, EC 2.5.1.6). Catalysed by S-adenosylmethionine synthetase: metK (DENG_00835).
2) S-Adenosyl-L-methionine => S-Adenosyl-L-homocysteine. Reaction R10404. No gene is listed for this step.
3) S-Adenosyl-L-homocysteine => S-Ribosyl-L-homocysteine. S-Adenosyl-L-homocysteine + H2O <=> S-Ribosyl-L-homocysteine + Adenine (R00194, EC 3.2.2.9). Catalysed by adenosylhomocysteine nucleosidase: mtnN (DENG_02635).
4) S-Ribosyl-L-homocysteine => L-Homocysteine. S-Ribosyl-L-homocysteine <=> (S)-4,5-Dihydroxypentane-2,3-dione + L-Homocysteine (R01291, EC 4.4.1.21). Catalysed by S-ribosylhomocysteine lyase: luxS (DENG_01324).
5) L-Homocysteine => L-Cystathionine. Reaction R10305. No gene is listed for this step.
6) L-Cystathionine => L-Cysteine. Reaction R01001. No gene is listed for this step.

[Reaction sequence 9 (genes listed for only part of it)]
1) D-Ribulose 5-phosphate + Formaldehyde <=> D-arabino-Hex-3-ulose 6-phosphate. Reaction R05338. No gene is listed for this step.
2) D-arabino-Hex-3-ulose 6-phosphate <=> D-Fructose 6-phosphate. Reaction R05339. No gene is listed for this step.
3) D-Fructose 6-phosphate <=> D-Fructose 1,6-bisphosphate. ATP + D-Fructose 6-phosphate <=> ADP + D-Fructose 1,6-bisphosphate (R00756, EC 2.7.1.11). Catalysed by 6-phosphofructokinase 1: pfk (DENG_01178).
4) D-Fructose 1,6-bisphosphate <=> D-Glyceraldehyde 3-phosphate. D-Fructose 1,6-bisphosphate <=> Glycerone phosphate + D-Glyceraldehyde 3-phosphate (R01068, EC 4.1.2.13). Catalysed by fructose-bisphosphate aldolase, class II: fba (DENG_01312).

[Further reactions]
- Pyruvate => (S)-2-Acetolactate. (S)-2-Acetolactate + CO2 <=> 2 Pyruvate (R00226, EC 2.2.1.6). Catalysed by acetolactate synthase I/II/III large subunit: ilvB (DENG_01357).
- 3-Methyl-2-oxobutanoic acid <=> L-Valine. L-Valine + 2-Oxoglutarate <=> 3-Methyl-2-oxobutanoic acid + L-Glutamate (R01214, EC 2.6.1.42). Catalysed by branched-chain amino acid aminotransferase: ilvE (DENG_01976).
- 2-Oxobutanoate => (S)-2-Aceto-2-hydroxybutanoate. Pyruvate + 2-Oxobutanoate <=> (S)-2-Aceto-2-hydroxybutanoate + CO2 (R08648, EC 2.2.1.6). Catalysed by acetolactate synthase I/II/III large subunit: ilvB.
- (S)-3-Methyl-2-oxopentanoic acid <=> L-Isoleucine. L-Isoleucine + 2-Oxoglutarate <=> (S)-3-Methyl-2-oxopentanoic acid + L-Glutamate (R02199, EC 2.6.1.42). Catalysed by branched-chain amino acid aminotransferase: ilvE.
- N-Succinyl-LL-2,6-diaminoheptanedioate => LL-2,6-Diaminoheptanedioate. N-Succinyl-LL-2,6-diaminoheptanedioate + H2O <=> Succinate + LL-2,6-Diaminoheptanedioate (R02734, EC 3.5.1.18). Catalysed by succinyl-diaminopimelate desuccinylase: dapE (DENG_03071).
- L-Cystathionine => L-Homocysteine. L-Cystathionine + H2O <=> L-Homocysteine + Ammonia + Pyruvate (R01286, EC 4.4.1.13). Catalysed by cysteine-S-conjugate beta-lyase: metC (DENG_00275); cysteine-S-conjugate beta-lyase: patB (DENG_00028), patB (DENG_02795).
- Carbamoyl phosphate + L-Ornithine => L-Citrulline. Carbamoyl phosphate + L-Ornithine <=> Orthophosphate + L-Citrulline (R01398, EC 2.1.3.3). Catalysed by ornithine carbamoyltransferase: otc (DENG_00108).
- Prephenate => Phenylpyruvate. Prephenate <=> Phenylpyruvate + H2O + CO2 (R01373, EC 4.2.1.51). Catalysed by prephenate dehydratase: pheA2 (DENG_01735).
- Prephenate => 3-(4-Hydroxyphenyl)pyruvate. Prephenate + NAD+ <=> 3-(4-Hydroxyphenyl)pyruvate + CO2 + NADH + H+ (R01728, EC 1.3.1.12). Catalysed by prephenate dehydrogenase: tyrA2 (DENG_01732).
- L-Arogenate => L-Phenylalanine. L-Arogenate <=> L-Phenylalanine + H2O + CO2 (R00691, EC 4.2.1.51). Catalysed by prephenate dehydratase: pheA2.
- D-Ribose 5-phosphate => 5-Phospho-alpha-D-ribose 1-diphosphate. ATP + D-Ribose 5-phosphate <=> AMP + 5-Phospho-alpha-D-ribose 1-diphosphate (R01049, EC 2.7.6.1). Catalysed by ribose-phosphate pyrophosphokinase: prps (DENG_02175), prps (DENG_03054).
- Pyruvate => Oxaloacetate. ATP + Pyruvate + HCO3- <=> ADP + Orthophosphate + Oxaloacetate (R00344, EC 6.4.1.1). Catalysed by pyruvate carboxylase: pc (DENG_02415).
- L-Aspartate => L-Alanine. L-Aspartate <=> L-Alanine + CO2 (R00397, EC 4.1.1.12). Catalysed by aspartate 4-decarboxylase: DENG_01170.
- L-Glutamate => L-Glutamine. ATP + L-Glutamate + Ammonia <=> ADP + Orthophosphate + L-Glutamine (R00253, EC 6.3.1.2). Catalysed by glutamine synthetase: glnA (DENG_02201).
- L-Glutamine => L-Glutamate. 2 L-Glutamate + NADP+ <=> L-Glutamine + 2-Oxoglutarate + NADPH + H+ (R00114, EC 1.4.1.13). Catalysed by glutamate synthase (NADPH) small chain: gltD (DENG_02496).
- Glycine <=> L-Serine. 5,10-Methylenetetrahydrofolate + Glycine + H2O <=> Tetrahydrofolate + L-Serine (R00945, EC 2.1.2.1). Catalysed by glycine hydroxymethyltransferase: glyA (DENG_02486).
- L-Serine => Pyruvate. L-Serine <=> Pyruvate + Ammonia (R00220, EC 4.3.1.17). Catalysed by L-serine dehydratase: sdaA (DENG_00101), sdaA (DENG_00102), sdaA (DENG_02661), sdaA (DENG_02662).
- 2-Oxoglutarate <=> L-Glutamate. L-Alanine + 2-Oxoglutarate <=> Pyruvate + L-Glutamate (R00258, EC 2.6.1.2). Catalysed by alanine-synthesizing transaminase: alaA (DENG_01468).
- (S)-1-Pyrroline-5-carboxylate => L-Proline. L-Proline + NAD+ <=> (S)-1-Pyrroline-5-carboxylate + NADH + H+ (R01248, EC 1.5.1.2). Catalysed by pyrroline-5-carboxylate reductase: proC.
- O-Phospho-L-serine => L-Cysteine. O-Phospho-L-serine + Hydrogen sulfide <=> L-Cysteine + Orthophosphate (R07274, EC 2.5.1.47). Catalysed by cysteine synthase: cysK.
- L-Leucine <=> 4-Methyl-2-oxopentanoate. L-Leucine + 2-Oxoglutarate <=> 4-Methyl-2-oxopentanoate + L-Glutamate (R01090, EC 2.6.1.42). Catalysed by branched-chain amino acid aminotransferase: ilvE.

Name of this pathway: Biosynthesis of amino acids - Enterococcus faecalis DENG1
KEGG pathway efn01230
Class: Pathway map

This map presents a modular architecture of the biosynthesis pathways of twenty amino acids, which may be viewed as consisting of the core part and its extensions. The core part is the KEGG module for conversion of three-carbon compounds from glyceraldehyde-3P to pyruvate, together with the pathways around serine and glycine. This KEGG module is the most conserved one in the KEGG MODULE database and is found in almost all the completely sequenced genomes. The extensions are the pathways containing the reaction modules RM001, RM033, RM032, and RM002 for biosynthesis of branched-chain amino acids (left) and basic amino acids (bottom), and the pathways for biosynthesis of histidine and aromatic amino acids (top right). It is interesting to note that the so-called essential amino acids that cannot be synthesized in human and other organisms generally appear in these extensions. Furthermore, the bottom extension of basic amino acids appears to be most divergent containing multiple pathways for lysine biosynthesis and multiple gene sets for arginine biosynthesis.

[Modules complete in this genome]
- Cysteine biosynthesis, serine => cysteine (M00021)
- Glycolysis, core module involving three-carbon compounds (M00002)
- PRPP biosynthesis, ribose-5P => PRPP (M00005)
- Lysine biosynthesis, acetyl-DAP pathway, aspartate => lysine (M00525)
- Proline biosynthesis, glutamate => proline (M00015)
- Threonine biosynthesis, aspartate => homoserine => threonine (M00018)
